biomass-fuc101 (y1zh2/the-GEM-of-Kosakonia): Tyrosine, Tryptophan, and Phenylalanine Metabolism
Organism: an organism or community that the file does not name
16 reactions.
The model file names no subsystems; reactions are grouped by the subsystem or pathway that their identifiers have in BiGG, VMH, KEGG or MetaCyc, so a group may be only a fragment of its pathway.

reaction | equation | compartment | EC | gene rule | PMID
Shikimate kinase | Metabolite id: atp_cMetabolite name: ATP C10H12N5O13P3Metabolite formula: C10H12N5O13P3 + Metabolite id: skm_cMetabolite name: ShikimateMetabolite formula: C7H9O5 => Metabolite id: adp_cMetabolite name: ADP C10H12N5O10P2Metabolite formula: C10H12N5O10P2 + Metabolite id: skm5p_cMetabolite name: Shikimate 5-phosphateMetabolite formula: C7H8O8P | cytosol | 2.7.1.71 | - | -
3-phosphoshikimate 1-carboxyvinyltransferase | Metabolite id: pep_cMetabolite name: PhosphoenolpyruvateMetabolite formula: C3H2O6P + Metabolite id: skm5p_cMetabolite name: Shikimate 5-phosphateMetabolite formula: C7H8O8P <=> Metabolite id: 3psme_cMetabolite name: 5-O-(1-Carboxyvinyl)-3-phosphoshikimateMetabolite formula: C10H9O10P | cytosol | 2.5.1.19 | - | -
Chorismate synthase | Metabolite id: 3psme_cMetabolite name: 5-O-(1-Carboxyvinyl)-3-phosphoshikimateMetabolite formula: C10H9O10P => Metabolite id: chor_cMetabolite name: ChorismateMetabolite formula: C10H8O6 | cytosol | 4.2.3.5 | - | -
Chorismate mutase | Metabolite id: chor_cMetabolite name: ChorismateMetabolite formula: C10H8O6 => Metabolite id: pphn_cMetabolite name: PrephenateMetabolite formula: C10H8O6 | cytosol | 5.4.99.5 | - | -
Prephenate dehydratase | Metabolite id: pphn_cMetabolite name: PrephenateMetabolite formula: C10H8O6 => Metabolite id: co2_cMetabolite name: CO2 CO2Metabolite formula: CO2 + Metabolite id: phpyr_cMetabolite name: PhenylpyruvateMetabolite formula: C9H7O3 | cytosol | 4.2.1.51, 4.2.1.91 | - | -
Phenylalanine transaminase | Metabolite id: akg_cMetabolite name: 2-OxoglutarateMetabolite formula: C5H4O5 + Metabolite id: phe__L_cMetabolite name: L-PhenylalanineMetabolite formula: C9H11NO2 <=> Metabolite id: glu__L_cMetabolite name: L-GlutamateMetabolite formula: C5H8NO4 + Metabolite id: phpyr_cMetabolite name: PhenylpyruvateMetabolite formula: C9H7O3 | cytosol | 2.6.1.1, 2.6.1.5, 2.6.1.57 | - | -
Tyrosine transaminase | Metabolite id: akg_cMetabolite name: 2-OxoglutarateMetabolite formula: C5H4O5 + Metabolite id: tyr__L_cMetabolite name: L-TyrosineMetabolite formula: C9H11NO3 <=> Metabolite id: 34hpp_cMetabolite name: 3-(4-Hydroxyphenyl)pyruvateMetabolite formula: C9H7O4 + Metabolite id: glu__L_cMetabolite name: L-GlutamateMetabolite formula: C5H8NO4 | cytosol | 2.6.1.1, 2.6.1.5, 2.6.1.57 | - | -
Prephenate dehydrogenase | Metabolite id: nad_cMetabolite name: Nicotinamide adenine dinucleotideMetabolite formula: C21H26N7O14P2 + Metabolite id: pphn_cMetabolite name: PrephenateMetabolite formula: C10H8O6 => Metabolite id: 34hpp_cMetabolite name: 3-(4-Hydroxyphenyl)pyruvateMetabolite formula: C9H7O4 + Metabolite id: co2_cMetabolite name: CO2 CO2Metabolite formula: CO2 + Metabolite id: nadh_cMetabolite name: Nicotinamide adenine dinucleotide - reducedMetabolite formula: C21H27N7O14P2 | cytosol | 1.3.1.12 | - | -
Anthranilate synthase | Metabolite id: chor_cMetabolite name: ChorismateMetabolite formula: C10H8O6 + Metabolite id: gln__L_cMetabolite name: L-GlutamineMetabolite formula: C5H10N2O3 => Metabolite id: anth_cMetabolite name: AnthranilateMetabolite formula: C7H6NO2 + Metabolite id: glu__L_cMetabolite name: L-GlutamateMetabolite formula: C5H8NO4 + Metabolite id: pyr_cMetabolite name: PyruvateMetabolite formula: C3H3O3 | cytosol | 4.1.3.27 | - | -
Anthranilate phosphoribosyltransferase | Metabolite id: anth_cMetabolite name: AnthranilateMetabolite formula: C7H6NO2 + Metabolite id: prpp_cMetabolite name: 5-Phospho-alpha-D-ribose 1-diphosphateMetabolite formula: C5H8O14P3 => Metabolite id: ppi_cMetabolite name: DiphosphateMetabolite formula: HO7P2 + Metabolite id: pran_cMetabolite name: N-(5-Phospho-D-ribosyl)anthranilateMetabolite formula: C12H13NO9P | cytosol | 2.4.2.18 | - | -
Phosphoribosylanthranilate isomerase (irreversible) | Metabolite id: pran_cMetabolite name: N-(5-Phospho-D-ribosyl)anthranilateMetabolite formula: C12H13NO9P => Metabolite id: 2cpr5p_cMetabolite name: 1-(2-Carboxyphenylamino)-1-deoxy-D-ribulose 5-phosphateMetabolite formula: C12H13NO9P | cytosol | 5.3.1.24 | - | -
Indole-3-glycerol-phosphate synthase | Metabolite id: 2cpr5p_cMetabolite name: 1-(2-Carboxyphenylamino)-1-deoxy-D-ribulose 5-phosphateMetabolite formula: C12H13NO9P => Metabolite id: 3ig3p_cMetabolite name: C'-(3-Indolyl)-glycerol 3-phosphateMetabolite formula: C11H12NO6P + Metabolite id: co2_cMetabolite name: CO2 CO2Metabolite formula: CO2 | cytosol | 4.1.1.48 | - | -
Tryptophan synthase (indoleglycerol phosphate) | Metabolite id: 3ig3p_cMetabolite name: C'-(3-Indolyl)-glycerol 3-phosphateMetabolite formula: C11H12NO6P + Metabolite id: ser__L_cMetabolite name: L-SerineMetabolite formula: C3H7NO3 => Metabolite id: g3p_cMetabolite name: Glyceraldehyde 3-phosphateMetabolite formula: C3H5O6P + Metabolite id: trp__L_cMetabolite name: L-TryptophanMetabolite formula: C11H12N2O2 | cytosol | 4.2.1.20 | - | -
3-deoxy-D-arabino-heptulosonate 7-phosphate synthetase | Metabolite id: e4p_cMetabolite name: D-Erythrose 4-phosphateMetabolite formula: C4H7O7P + Metabolite id: pep_cMetabolite name: PhosphoenolpyruvateMetabolite formula: C3H2O6P => Metabolite id: 2dda7p_cMetabolite name: 2-Dehydro-3-deoxy-D-arabino-heptonate 7-phosphateMetabolite formula: C7H10O10P | cytosol | 2.5.1.54 | - | -
3-dehydroquinate synthase | Metabolite id: 2dda7p_cMetabolite name: 2-Dehydro-3-deoxy-D-arabino-heptonate 7-phosphateMetabolite formula: C7H10O10P => Metabolite id: 3dhq_cMetabolite name: 3-DehydroquinateMetabolite formula: C7H9O6 | cytosol | 4.2.3.4 | - | -
3-dehydroquinate dehydratase, irreversible | Metabolite id: 3dhq_cMetabolite name: 3-DehydroquinateMetabolite formula: C7H9O6 => Metabolite id: 3dhsk_cMetabolite name: 3-DehydroshikimateMetabolite formula: C7H7O5 | cytosol | 4.2.1.10 | - | -